Pathway: Degradation of aromatic compounds - Anoxybacillus flavithermus
KEGG pathway afl01220
Organism: Anoxybacillus flavithermus (Prokaryotes > Bacteria > Bacilli > Anoxybacillus)
Projected from a reference pathway through KEGG orthologs, so not all of it need apply to this organism.
Class: Pathway map

Microorganisms are known to be capable of degrading diverse chemical substances including man-made chemicals in the environment that are mostly aromatic compounds. This diagram illustrates combination patterns of reaction modules for biodegradation of aromatic compounds, consisting of three main types of ring dihydroxylation modules, followed by meta- or ortho-cleavage modules, together with an optional preprocessing module for converting methyl group to carboxyl group on the aromatic ring.

Reactions
- 2-Hydroxymuconate <=> gamma-Oxalocrotonate (R03966, EC 5.3.2.6). Catalysed by 4-oxalocrotonate tautomerase: Aflv_2754.
- Acetaldehyde => Acetyl-CoA. Acetaldehyde + CoA + NAD+ <=> Acetyl-CoA + NADH + H+ (R00228, EC 1.2.1.10). Catalysed by acetaldehyde dehydrogenase / alcohol dehydrogenase: Aflv_2814.
- 2-Hydroxy-5-methyl-cis,cis-muconate <=> 2-Oxo-5-methyl-cis-muconate (R05389, EC 5.3.2.6). Catalysed by 4-oxalocrotonate tautomerase: Aflv_2754.
- 1-Hydroxymethylnaphthalene => 1-Naphthaldehyde. 1-Hydroxymethylnaphthalene + NAD+ <=> 1-Naphthaldehyde + NADH + H+ (R06917, EC 1.1.1.1). Catalysed by S-(hydroxymethyl)glutathione dehydrogenase / alcohol dehydrogenase: gutB (Aflv_1185); acetaldehyde dehydrogenase / alcohol dehydrogenase: Aflv_2814; alcohol dehydrogenase, propanol-preferring: adhA (Aflv_0338).
- (2-Naphthyl)methanol => 2-Naphthaldehyde. (2-Naphthyl)methanol + NAD+ <=> 2-Naphthaldehyde + NADH + H+ (R06927, EC 1.1.1.1). Catalysed by S-(hydroxymethyl)glutathione dehydrogenase / alcohol dehydrogenase: gutB; acetaldehyde dehydrogenase / alcohol dehydrogenase: Aflv_2814; alcohol dehydrogenase, propanol-preferring: adhA.
